One subsystem of faecalibacterium_taiwanense (brovolia/bacmodel), a genome-scale metabolic model of Faecalibacterium taiwanense: 6 reactions and 4 genes.

reaction | equation | compartment | EC | gene rule | PMID
acetyl-CoA:L-serine O-acetyltransferase | Acetyl-CoA + L-Serine -> CoA + O-Acetyl-L-serine | cytosol | 2.3.1.30 | scaffold8_size144476_14 | -
O3-acetyl-L-serine:hydrogen-sulfide 2-amino-2-carboxyethyltransferase | O-Acetyl-L-serine + H2S -> Acetate + L-Cysteine | cytosol | 2.5.1.47 | scaffold5_size311984_150 | -
O3-Acetyl-L-serine acetate-lyase (adding hydrogen sulfide) | O-Acetyl-L-serine + H2S2O3 <-> H+ + Acetate + S-sulfocysteine | cytosol | 2.5.1.47 | scaffold5_size311984_150 | -
cysteine synthase (Selenide) | O-Acetyl-L-serine + Selenide <-> H+ + Acetate + L-Selenocysteine | cytosol | 2.5.1.47 | scaffold5_size311984_150 | -
O3-Acetyl-L-serine acetate-lyase (adding hydrogen sulfide) | O-Acetyl-L-serine + Selenide -> H+ + Acetate + Selenocysteine | cytosol | 2.5.1.47 | scaffold5_size311984_150 | -
O3-acetyl-L-serine:thiosulfate 2-amino-2-carboxyethyltransferase (reducing, L-cysteine-forming) | O-Acetyl-L-serine + H2S2O3 + trdrd -> H+ + Acetate + L-Cysteine + Sulfite + trdox | cytosol | 2.5.1.49 | scaffold5_size311984_150 or scaffold6_size222276_46 or scaffold6_size222276_86 | -

Subsystem: L-cysteine biosynthesis I